Lactobacillus casei strain 867_LCAS (Tjmoutinho/Lactobacillus): Glyoxylate and dicarboxylate metabolism
Organism: Lacticaseibacillus casei
8 reactions and 8 genes.
The model file names no subsystems; reactions are grouped by the subsystem or pathway that their identifiers have in BiGG, VMH, KEGG or MetaCyc, so a group may be only a fragment of its pathway.

reaction | equation | compartment | EC | gene rule | PMID
(R)-Glycerate:NAD+ oxidoreductase | NAD + Glycerate <=> NADH + H+ + Tartronate semialdehyde | cytosol | 1.1.1.60 | 1582__SBML_DOT#SBML_DOT__peg_._1054 or 1582__SBML_DOT#SBML_DOT__peg_._1054 | -
(R)-Glycerate:NADP+ oxidoreductase | NADP + Glycerate <=> NADPH + H+ + Tartronate semialdehyde | cytosol | 1.1.1.60 | 1582__SBML_DOT#SBML_DOT__peg_._1054 or 1582__SBML_DOT#SBML_DOT__peg_._1054 | -
glycine synthase | NAD + Glycine + Tetrahydrofolate <=> NADH + CO2 + NH3 + 5-10-Methylenetetrahydrofolate | cytosol | 1.4.4.2, 1.8.1.4, 2.1.2.10 | 1582__SBML_DOT#SBML_DOT__peg_._1777 | -
4-hydroxy-2-oxoglutarate glyoxylate-lyase (pyruvate-forming) | 4-Hydroxy-2-oxoglutarate <=> Pyruvate + Glyoxalate | cytosol | 4.1.3.16, 4.1.3.42 | ((1582__SBML_DOT#SBML_DOT__peg_._1849 or 1582__SBML_DOT#SBML_DOT__peg_._1860) and 1582__SBML_DOT#SBML_DOT__peg_._1860) or 1582__SBML_DOT#SBML_DOT__peg_._1860 | -
Glycolate:NADP+ oxidoreductase | NADP + Glycolate <=> NADPH + Glyoxalate + H+ | cytosol | 1.1.1.26, 1.1.1.79 | 1582__SBML_DOT#SBML_DOT__peg_._2000 and 1582__SBML_DOT#SBML_DOT__peg_._2000 | -
Glycolate:NAD+ oxidoreductase | NAD + Glycolate <=> NADH + Glyoxalate + H+ | cytosol | 1.1.1.26, 1.1.1.29, 1.1.99.14 | (1582__SBML_DOT#SBML_DOT__peg_._2000 and 1582__SBML_DOT#SBML_DOT__peg_._2000) or 1582__SBML_DOT#SBML_DOT__peg_._2000 | -
2-Phosphoglycolate phosphohydrolase | H2O + 2-Phosphoglycolate => Phosphate + Glycolate | cytosol | 3.1.3.18 | 1582__SBML_DOT#SBML_DOT__peg_._1705 | -
hydroxypyruvate carboxy-lyase (glycolaldehyde-forming) | H+ + Hydroxypyruvate <=> CO2 + Glycolaldehyde | cytosol | 4.1.1.40 | 1582__SBML_DOT#SBML_DOT__peg_._1342 or 1582__SBML_DOT#SBML_DOT__peg_._1343 | -

Genes: 1582__SBML_DOT#SBML_DOT__peg_._1054, 1582__SBML_DOT#SBML_DOT__peg_._2000, 1582__SBML_DOT#SBML_DOT__peg_._1777, 1582__SBML_DOT#SBML_DOT__peg_._1849, 1582__SBML_DOT#SBML_DOT__peg_._1860, 1582__SBML_DOT#SBML_DOT__peg_._1705, 1582__SBML_DOT#SBML_DOT__peg_._1342, 1582__SBML_DOT#SBML_DOT__peg_._1343